Transport in Hominimerdicola alba
Subsystem of . (ModelSEED/MicrobiomeNotebooks), a genome-scale metabolic model of Hominimerdicola alba. It holds 109 reactions and 112 genes.
The model file names no subsystems; reactions are grouped by the subsystem or pathway that their identifiers have in BiGG, VMH, KEGG or MetaCyc, so a group may be only a fragment of its pathway.

1. L-methionine R-oxide transport via ABC system
   H2O [cytosol] + ATP [cytosol] + L-methionine R-oxide [extracellular] → ADP [cytosol] + Phosphate [cytosol] + H+ [cytosol] + L-methionine R-oxide [cytosol]
   Genes: (OOIBGL_00925 or OOIBGL_04120) and (OOIBGL_00920 or OOIBGL_04115)

2. Lead (Pb+2) ABC transporter
   H2O [cytosol] + ATP [cytosol] + Pb [cytosol] → ADP [cytosol] + Phosphate [cytosol] + H+ [cytosol] + Pb [extracellular]
   Genes: OOIBGL_02115 or OOIBGL_02860 or OOIBGL_04135 or OOIBGL_08300 or OOIBGL_09890

3. oligopeptide-transporting ATPase, EC 3.6.3.23, 3.A.1.5.-
   H2O [cytosol] + ATP [cytosol] + L-alanylglycine [extracellular] → ADP [cytosol] + Phosphate [cytosol] + H+ [cytosol] + L-alanylglycine [cytosol]
   Genes: OOIBGL_11125

4. Dipeptide transport via ABC system (ala-thr), EC 3.A.1.5.-
   H2O [cytosol] + ATP [cytosol] + ala-L-Thr-L [extracellular] → ADP [cytosol] + Phosphate [cytosol] + H+ [cytosol] + ala-L-Thr-L [cytosol]
   Genes: OOIBGL_11125

5. Dipeptide transport via ABC system (ala-glu), EC 3.A.1.5.-
   H2O [cytosol] + ATP [cytosol] + ala-L-glu-L [extracellular] → ADP [cytosol] + Phosphate [cytosol] + H+ [cytosol] + ala-L-glu-L [cytosol]
   Genes: OOIBGL_11125

6. salicin transport via PEP:Pyr PTS
   Phosphoenolpyruvate [cytosol] + Salicin [extracellular] ⇌ Pyruvate [cytosol] + Salicin-6P [cytosol]
   Genes: OOIBGL_00495

7. D-glucosamine transport via PEP:Pyr PTS
   Phosphoenolpyruvate [cytosol] + GLUM [extracellular] ⇌ Pyruvate [cytosol] + D-Glucosamine phosphate [cytosol]
   Genes: OOIBGL_00495

8. D-fructose transport via PEP:Pyr PTS
   Phosphoenolpyruvate [cytosol] + D-Fructose [extracellular] ⇌ Pyruvate [cytosol] + D-fructose-1-phosphate [cytosol]
   Genes: OOIBGL_00495

9. mannitol transport via PEP:Pyr PTS
   Phosphoenolpyruvate [cytosol] + D-Mannitol [extracellular] ⇌ Pyruvate [cytosol] + D-mannitol-1-phosphate [cytosol]
   Genes: OOIBGL_00495

10. maltose transport via PEP:Pyr PTS
   Phosphoenolpyruvate [cytosol] + Maltose [extracellular] ⇌ Pyruvate [cytosol] + maltose-6-phosphate [cytosol]
   Genes: OOIBGL_00495

11. sucrose transport via PEP:Pyr PTS
   Phosphoenolpyruvate [cytosol] + Sucrose [extracellular] ⇌ Pyruvate [cytosol] + 6-Phosphosucrose [cytosol]
   Genes: OOIBGL_00495

12. Galactitol transport via PEP:Pyr PTS
   Phosphoenolpyruvate [cytosol] + Dulcose [extracellular] ⇌ Pyruvate [cytosol] + Galactitol 1-phosphate [cytosol]
   Genes: OOIBGL_00495

13. N-Acetyl-D-glucosamine transport via PEP:Pyr PTS
   Phosphoenolpyruvate [cytosol] + N-Acetyl-D-glucosamine [extracellular] ⇌ Pyruvate [cytosol] + N-Acetyl-D-glucosamine 6-phosphate [cytosol]
   Genes: OOIBGL_00495

14. arbutin transport via PEP:Pyr PTS
   Phosphoenolpyruvate [cytosol] + Ursin [extracellular] ⇌ Pyruvate [cytosol] + Arbutin-6P [cytosol]
   Genes: OOIBGL_00495

15. D-mannose transport via PEP:Pyr PTS
   Phosphoenolpyruvate [cytosol] + D-Mannose [extracellular] ⇌ Pyruvate [cytosol] + D-mannose-6-phosphate [cytosol]
   Genes: OOIBGL_00495

16. trehalose transport via PEP:Pyr PTS
   Phosphoenolpyruvate [cytosol] + TRHL [extracellular] ⇌ Pyruvate [cytosol] + Trehalose 6-phosphate [cytosol]
   Genes: OOIBGL_00495

17. pyruvate reversible transport via proton symport
   Pyruvate [extracellular] + H+ [extracellular] ⇌ Pyruvate [cytosol] + H+ [cytosol]

18. Na+/Proline-L symporter
   L-Proline [extracellular] + Na+ [extracellular] ⇌ L-Proline [cytosol] + Na+ [cytosol]
   Genes: OOIBGL_07680

19. Cadmium-translocating P-type ATPase, EC 3.6.3.3, 3.6.3.46, 3.A.3.-.-
   H2O [cytosol] + ATP [cytosol] + Cd2+ [cytosol] → ADP [cytosol] + Phosphate [cytosol] + H+ [cytosol] + Cd2+ [extracellular]
   Genes: OOIBGL_02115 or OOIBGL_02860 or OOIBGL_04135 or OOIBGL_08300 or OOIBGL_09890

20. H2Ot5
   H2O [extracellular] ⇌ H2O [cytosol]
   Genes: OOIBGL_04060

21. nonpolar-amino-acid-transporting ATPase, EC 3.6.3.22
   H2O [cytosol] + ATP [cytosol] + L-Leucine [extracellular] → ADP [cytosol] + Phosphate [cytosol] + H+ [cytosol] + L-Leucine [cytosol]
   Genes: OOIBGL_12825

22. chromate transport out via proton antiport, EC 2.A.51.-.-
   H+ [extracellular] + chromate [cytosol] ⇌ H+ [cytosol] + chromate [extracellular]
   Genes: OOIBGL_15085 or OOIBGL_15090

23. oligopeptide-transporting ATPase, EC 3.6.3.23, 3.A.1.5.-
   H2O [cytosol] + ATP [cytosol] + Cys-Gly [extracellular] → ADP [cytosol] + Phosphate [cytosol] + H+ [cytosol] + Cys-Gly [cytosol]
   Genes: OOIBGL_11335 and OOIBGL_11125 and OOIBGL_11340

24. Ammonia transport via diffusion
   NH3 [extracellular] ⇌ NH3 [cytosol]
   Genes: OOIBGL_02830

25. nickel transport via ABC system, EC 3.6.3.24, 7.2.2.i
   H2O [cytosol] + ATP [cytosol] + Ni2+ [extracellular] → ADP [cytosol] + Phosphate [cytosol] + H+ [cytosol] + Ni2+ [cytosol]
   Genes: OOIBGL_11355

26. hexanesulfonate transport via ABC system
   H2O [cytosol] + ATP [cytosol] + hexanesulfonate [extracellular] → ADP [cytosol] + Phosphate [cytosol] + H+ [cytosol] + hexanesulfonate [cytosol]
   Genes: OOIBGL_04350 or OOIBGL_05515

27. oligopeptide-transporting ATPase, EC 3.6.3.23, 3.A.1.5.-
   H2O [cytosol] + ATP [cytosol] + Gly-Met [extracellular] → ADP [cytosol] + Phosphate [cytosol] + H+ [cytosol] + Gly-Met [cytosol]
   Genes: OOIBGL_11125

28. phosphate-transporting ATPase, EC 3.6.3.27, 3.A.1.7.-, 7.3.2.1
   H2O [cytosol] + ATP [cytosol] + Phosphate [extracellular] → ADP [cytosol] + 2 Phosphate [cytosol] + H+ [cytosol]
   Genes: OOIBGL_00010 or OOIBGL_00210 or OOIBGL_00610 or OOIBGL_01610 or OOIBGL_03235 or OOIBGL_03505 or OOIBGL_04340 or OOIBGL_04355 or OOIBGL_04665 or OOIBGL_05275 or OOIBGL_05495 or OOIBGL_05510 or OOIBGL_05625 or OOIBGL_07160 or OOIBGL_07645 or OOIBGL_08350 or OOIBGL_08580 or OOIBGL_08860 or OOIBGL_11000 or OOIBGL_11115 or OOIBGL_11325 or OOIBGL_11345 or OOIBGL_11350 or OOIBGL_11790 or OOIBGL_11810 or OOIBGL_12400 or OOIBGL_12405 or OOIBGL_12825 or OOIBGL_13215 or OOIBGL_13935 or OOIBGL_14505 or OOIBGL_14695 or OOIBGL_15465 or OOIBGL_15715 or OOIBGL_17830

29. nonpolar-amino-acid-transporting ATPase, EC 3.6.3.22
   H2O [cytosol] + ATP [cytosol] + L-Methionine [extracellular] → ADP [cytosol] + Phosphate [cytosol] + L-Methionine [cytosol] + H+ [cytosol]
   Genes: (OOIBGL_00925 or OOIBGL_04120) and (OOIBGL_00930 or OOIBGL_04125 or OOIBGL_10995) and (OOIBGL_00920 or OOIBGL_04115)

30. zinc transport via ABC system, EC 3.A.1.15.-, 7.2.2.s
   H2O [cytosol] + ATP [cytosol] + Zn2+ [extracellular] → ADP [cytosol] + Phosphate [cytosol] + Zn2+ [cytosol] + H+ [cytosol]
   Genes: OOIBGL_04710 and OOIBGL_04715 and (OOIBGL_04705 or OOIBGL_13875)

31. Zn2+:proton symport
   Zn2+ [extracellular] + H+ [extracellular] ⇌ Zn2+ [cytosol] + H+ [cytosol]
   Genes: OOIBGL_11930 or OOIBGL_13990

32. oligopeptide-transporting ATPase, EC 3.6.3.23, 3.A.1.5.-
   H2O [cytosol] + ATP [cytosol] + ala-L-asp-L [extracellular] → ADP [cytosol] + Phosphate [cytosol] + H+ [cytosol] + ala-L-asp-L [cytosol]
   Genes: OOIBGL_11125

33. ethanesulfonate transport via ABC system
   H2O [cytosol] + ATP [cytosol] + ethanesulfonate [extracellular] → ADP [cytosol] + Phosphate [cytosol] + H+ [cytosol] + ethanesulfonate [cytosol]
   Genes: OOIBGL_04350 or OOIBGL_05515

34. ATP phosphohydrolase (taurine-importing), EC 3.6.3.36, 3.A.1.17.-
   H2O [cytosol] + ATP [cytosol] + Taurine [extracellular] → ADP [cytosol] + Phosphate [cytosol] + H+ [cytosol] + Taurine [cytosol]
   Genes: (OOIBGL_04350 or OOIBGL_05515) and OOIBGL_04360

35. Gly-Phe ABC transporters, EC 3.A.1.5.-
   H2O [cytosol] + ATP [cytosol] + Gly-Phe [extracellular] → ADP [cytosol] + Phosphate [cytosol] + H+ [cytosol] + Gly-Phe [cytosol]
   Genes: OOIBGL_11125

36. spermidine transport via ABC system, EC 3.6.3.31
   H2O [cytosol] + ATP [cytosol] + Spermidine [extracellular] → ADP [cytosol] + Phosphate [cytosol] + H+ [cytosol] + Spermidine [cytosol]
   Genes: OOIBGL_06025

37. D-methionine transport via ABC system, EC 7.4.2.j
   H2O [cytosol] + ATP [cytosol] + D-Methionine [extracellular] → ADP [cytosol] + Phosphate [cytosol] + H+ [cytosol] + D-Methionine [cytosol]
   Genes: (OOIBGL_00925 or OOIBGL_04120) and (OOIBGL_00920 or OOIBGL_04115)

38. L-alanine transport in via proton symport
   L-Alanine [extracellular] + H+ [extracellular] ⇌ L-Alanine [cytosol] + H+ [cytosol]
   Genes: OOIBGL_17690

39. Alanine-Sodium symporter
   L-Alanine [extracellular] + Na+ [extracellular] ⇌ L-Alanine [cytosol] + Na+ [cytosol]
   Genes: OOIBGL_17690

40. Gly-Cys ABC transporters, EC 3.A.1.5.-
   H2O [cytosol] + ATP [cytosol] + Gly-Cys [extracellular] → ADP [cytosol] + Phosphate [cytosol] + H+ [cytosol] + Gly-Cys [cytosol]
   Genes: OOIBGL_11125

41. putrescine transport via ABC system, EC 3.6.3.31
   H2O [cytosol] + ATP [cytosol] + Putrescine [extracellular] → ADP [cytosol] + Phosphate [cytosol] + H+ [cytosol] + Putrescine [cytosol]
   Genes: OOIBGL_06025

42. Xanthine ion-coupled transport, EC 2.A.40.-.-
   H+ [extracellular] + XAN [extracellular] ⇌ H+ [cytosol] + XAN [cytosol]
   Genes: OOIBGL_15365

43. oligopeptide-transporting ATPase, EC 3.6.3.23, 3.A.1.5.-
   H2O [cytosol] + ATP [cytosol] + Gly-Gln [extracellular] → ADP [cytosol] + Phosphate [cytosol] + H+ [cytosol] + Gly-Gln [cytosol]
   Genes: OOIBGL_11125

44. riboflavin transport in via proton symport
   H+ [extracellular] + Riboflavin [extracellular] ⇌ H+ [cytosol] + Riboflavin [cytosol]
   Genes: OOIBGL_05715

45. L-arabinose transport via ABC system
   H2O [cytosol] + ATP [cytosol] + L-Arabinose [extracellular] → ADP [cytosol] + Phosphate [cytosol] + H+ [cytosol] + L-Arabinose [cytosol]
   Genes: OOIBGL_06025

46. ATP phosphohydrolase (disaccharide-importing), EC 3.6.3.18
   H2O [cytosol] + ATP [cytosol] + Amylotriose [extracellular] → ADP [cytosol] + Phosphate [cytosol] + H+ [cytosol] + Amylotriose [cytosol]
   Genes: OOIBGL_05965 and OOIBGL_15015

47. D-alanine transport via proton symport, EC 2.A.3.1.-
   H+ [extracellular] + D-Alanine [extracellular] ⇌ H+ [cytosol] + D-Alanine [cytosol]
   Genes: OOIBGL_17690

48. Maltose-ABC transport, EC 3.6.3.18, 3.6.3.19, 3.A.1.1.-
   H2O [cytosol] + ATP [cytosol] + Maltose [extracellular] → ADP [cytosol] + Phosphate [cytosol] + H+ [cytosol] + Maltose [cytosol]
   Genes: (OOIBGL_05965 and OOIBGL_15015) or ((OOIBGL_05940 or OOIBGL_09700 or OOIBGL_14615 or OOIBGL_17485 or OOIBGL_17510) and (OOIBGL_05945 or OOIBGL_08995 or OOIBGL_09695 or OOIBGL_14620 or OOIBGL_17490 or OOIBGL_17515) and OOIBGL_06025)

49. Isethionate transport via ABC system
   H2O [cytosol] + ATP [cytosol] + Isethionate [extracellular] → ADP [cytosol] + Phosphate [cytosol] + H+ [cytosol] + Isethionate [cytosol]
   Genes: OOIBGL_04350 or OOIBGL_05515

50. butanesulfonate transport via ABC system
   H2O [cytosol] + ATP [cytosol] + butanesulfonate [extracellular] → ADP [cytosol] + Phosphate [cytosol] + H+ [cytosol] + butanesulfonate [cytosol]
   Genes: OOIBGL_04350 or OOIBGL_05515

51. Gly-Try ABC transporters, EC 3.A.1.5.-
   H2O [cytosol] + ATP [cytosol] + Gly-Tyr [extracellular] → ADP [cytosol] + Phosphate [cytosol] + H+ [cytosol] + Gly-Tyr [cytosol]
   Genes: OOIBGL_11125

52. Proton sodium antiport
   H+ [cytosol] + Na+ [extracellular] ⇌ H+ [extracellular] + Na+ [cytosol]
   Genes: OOIBGL_16025

53. L-methionine S-oxide transport via ABC system
   H2O [cytosol] + ATP [cytosol] + L-Methionine S-oxide [extracellular] → ADP [cytosol] + Phosphate [cytosol] + H+ [cytosol] + L-Methionine S-oxide [cytosol]
   Genes: (OOIBGL_00925 or OOIBGL_04120) and (OOIBGL_00920 or OOIBGL_04115)

54. oligopeptide-transporting ATPase, EC 3.6.3.23, 3.A.1.5.-
   H2O [cytosol] + ATP [cytosol] + Ala-Leu [extracellular] → ADP [cytosol] + Phosphate [cytosol] + H+ [cytosol] + Ala-Leu [cytosol]
   Genes: OOIBGL_11125

55. nitrate-transporting ATPase, EC 3.6.3.26, 7.3.2.e
   H2O [cytosol] + ATP [cytosol] + Nitrate [extracellular] → ADP [cytosol] + Phosphate [cytosol] + H+ [cytosol] + Nitrate [cytosol]
   Genes: OOIBGL_04360

56. cysteate transport via ABC system
   H2O [cytosol] + ATP [cytosol] + L-Cysteate [extracellular] → ADP [cytosol] + Phosphate [cytosol] + H+ [cytosol] + L-Cysteate [cytosol]
   Genes: OOIBGL_04350 or OOIBGL_05515

57. oligopeptide-transporting ATPase, EC 3.6.3.23
   H2O [cytosol] + ATP [cytosol] + gly-asp-L [extracellular] → ADP [cytosol] + Phosphate [cytosol] + H+ [cytosol] + gly-asp-L [cytosol]
   Genes: OOIBGL_11125

58. D-glucose transport via PEP:Pyr PTS
   D-Glucose [extracellular] + Phosphoenolpyruvate [cytosol] → Pyruvate [cytosol] + D-glucose-6-phosphate [cytosol]
   Genes: OOIBGL_00495

59. phosphate transport in/out via three Na+ symporter, EC 2.A.58.-.-
   Phosphate [extracellular] + 3 Na+ [extracellular] → Phosphate [cytosol] + 3 Na+ [cytosol]
   Genes: OOIBGL_00960 or OOIBGL_05685

60. MOPS transport via ABC system
   H2O [cytosol] + ATP [cytosol] + MOPS [extracellular] → ADP [cytosol] + Phosphate [cytosol] + H+ [cytosol] + MOPS [cytosol]
   Genes: OOIBGL_04350 or OOIBGL_05515

61. sulfoacetate transport via ABC system
   H2O [cytosol] + ATP [cytosol] + Sulfoacetate [extracellular] → ADP [cytosol] + Phosphate [cytosol] + H+ [cytosol] + Sulfoacetate [cytosol]
   Genes: OOIBGL_04350 or OOIBGL_05515

62. Dipeptide transport via ABC system (gly-pro-L), EC 3.A.1.5.-
   H2O [cytosol] + ATP [cytosol] + gly-pro-L [extracellular] → ADP [cytosol] + Phosphate [cytosol] + H+ [cytosol] + gly-pro-L [cytosol]
   Genes: OOIBGL_11125

63. magnesium transport in/out via permease (no H+), EC 1.A.35.-.-
   Mg [cytosol] ⇌ Mg [extracellular]
   Genes: OOIBGL_13340 or OOIBGL_15625 or OOIBGL_03785

64. sulfate transport in via proton symport, EC 2.A.53.-.-
   Sulfate [extracellular] + H+ [extracellular] ⇌ Sulfate [cytosol] + H+ [cytosol]
   Genes: OOIBGL_17875

65. Gly-Leu ABC transporters, EC 3.A.1.5.-
   H2O [cytosol] + ATP [cytosol] + Gly-Leu [extracellular] → ADP [cytosol] + Phosphate [cytosol] + H+ [cytosol] + Gly-Leu [cytosol]
   Genes: OOIBGL_11125

66. nonpolar-amino-acid-transporting ATPase, EC 3.6.3.22
   H2O [cytosol] + ATP [cytosol] + L-Isoleucine [extracellular] → ADP [cytosol] + Phosphate [cytosol] + H+ [cytosol] + L-Isoleucine [cytosol]
   Genes: OOIBGL_12825

67. Biotin ABC transporter
   H2O [cytosol] + ATP [cytosol] + BIOT [extracellular] → ADP [cytosol] + Phosphate [cytosol] + H+ [cytosol] + BIOT [cytosol]
   Genes: OOIBGL_01765 or OOIBGL_12130

68. Dipeptide transport via ABC system (gly-glu)
   H2O [cytosol] + ATP [cytosol] + gly-glu-L [extracellular] → ADP [cytosol] + Phosphate [cytosol] + H+ [cytosol] + gly-glu-L [cytosol]
   Genes: OOIBGL_11125

69. methanesulfonate transport via ABC system
   H2O [cytosol] + ATP [cytosol] + methanesulfonate [extracellular] → ADP [cytosol] + Phosphate [cytosol] + H+ [cytosol] + methanesulfonate [cytosol]
   Genes: OOIBGL_04350 or OOIBGL_05515

70. oligopeptide-transporting ATPase, EC 3.6.3.23, 3.A.1.5.-
   H2O [cytosol] + ATP [cytosol] + Ala-Gln [extracellular] → ADP [cytosol] + Phosphate [cytosol] + H+ [cytosol] + Ala-Gln [cytosol]
   Genes: OOIBGL_11125

71. Uracil permease, EC 2.A.40.-.-
   H+ [extracellular] + Uracil [extracellular] ⇌ H+ [cytosol] + Uracil [cytosol]
   Genes: OOIBGL_15365 or OOIBGL_15365

72. Dipeptide transport via ABC system (met-ala), EC 3.A.1.5.-
   H2O [cytosol] + ATP [cytosol] + met-L-ala-L [extracellular] → ADP [cytosol] + Phosphate [cytosol] + H+ [cytosol] + met-L-ala-L [cytosol]
   Genes: OOIBGL_11125

73. nonpolar-amino-acid-transporting ATPase, EC 3.6.3.22
   H2O [cytosol] + ATP [cytosol] + L-Valine [extracellular] → ADP [cytosol] + Phosphate [cytosol] + H+ [cytosol] + L-Valine [cytosol]
   Genes: OOIBGL_12825

74. Dipeptide transport via ABC system (gly-asn), EC 3.A.1.5.-
   H2O [cytosol] + ATP [cytosol] + gly-asn-L [extracellular] → ADP [cytosol] + Phosphate [cytosol] + H+ [cytosol] + gly-asn-L [cytosol]
   Genes: OOIBGL_11125

75. oligopeptide-transporting ATPase, EC 3.6.3.23, 3.A.1.5.-
   H2O [cytosol] + ATP [cytosol] + Ala-His [extracellular] → ADP [cytosol] + Phosphate [cytosol] + H+ [cytosol] + Ala-His [cytosol]
   Genes: OOIBGL_11125

76. L-lysine transport out via proton antiport reversible
   L-Lysine [cytosol] + H+ [extracellular] → L-Lysine [extracellular] + H+ [cytosol]
   Genes: OOIBGL_04865

77. D-Glucose-ABC transport, EC 7.5.2.-
   H2O [cytosol] + ATP [cytosol] + D-Glucose [extracellular] → ADP [cytosol] + Phosphate [cytosol] + D-Glucose [cytosol] + H+ [cytosol]
   Genes: OOIBGL_06025

78. D-alanyl-D-alanine (DalaDala) transport via ABC system (periplasm), EC 3.6.3.23
   H2O [cytosol] + ATP [cytosol] + Ala-Ala [extracellular] → ADP [cytosol] + Phosphate [cytosol] + H+ [cytosol] + Ala-Ala [cytosol]
   Genes: OOIBGL_11335 and OOIBGL_11340

79. NAD(P) transhydrogenase (periplasm), EC 1.6.1.1
   NADH [cytosol] + NADP [cytosol] + 2 H+ [extracellular] → NAD [cytosol] + NADPH [cytosol] + 2 H+ [cytosol]
   Genes: (OOIBGL_07840 or OOIBGL_14390) and (OOIBGL_07845 or OOIBGL_14395) and (OOIBGL_07835 or OOIBGL_14385)

80. maltohexaose transport via ABC system (periplasm)
   H2O [cytosol] + ATP [cytosol] + Maltohexaose [extracellular] → ADP [cytosol] + Phosphate [cytosol] + H+ [cytosol] + Maltohexaose [cytosol]
   Genes: OOIBGL_05965 and OOIBGL_15015

81. arginine/ornithine antiporter (periplasm)
   L-Arginine [extracellular] + Ornithine [cytosol] ⇌ L-Arginine [cytosol] + Ornithine [extracellular]
   Genes: OOIBGL_06885

82. NMN permease (periplasm)
   Nicotinamide ribonucleotide [extracellular] ⇌ Nicotinamide ribonucleotide [cytosol]
   Genes: OOIBGL_06760

83. cobalt (Co+2) transport via diffusion (extracellular to periplasm)
   Co2+ [cytosol] ⇌ Co2+ [extracellular]
   Genes: OOIBGL_03785

84. Mercury (Hg+2) ABC transporter (periplasm)
   H2O [cytosol] + ATP [cytosol] + Hg2+ [cytosol] → ADP [cytosol] + Phosphate [cytosol] + H+ [cytosol] + Hg2+ [extracellular]
   Genes: OOIBGL_02115 or OOIBGL_02860 or OOIBGL_04135 or OOIBGL_08300 or OOIBGL_09890

85. rxa45615_c
   2 H+ [cytosol] + 3 Na+ [cytosol] + 2 Reducedferredoxin [cytosol] + Methanophenazine [cytosol] ⇌ 2 H+ [extracellular] + 3 Na+ [extracellular] + 2 Oxidizedferredoxin [cytosol] + Dihydromethanophenazine [cytosol]
   Genes: OOIBGL_17060 or OOIBGL_17065

86. Methanethiol Transport
   MTTL [extracellular] ⇌ MTTL [cytosol]

87. Tetrathionate transport in via proton symport
   H+ [extracellular] + Tetrathionate [extracellular] ⇌ H+ [cytosol] + Tetrathionate [cytosol]

88. Nitrogen exchange, diffusion
   N2 [extracellular] → N2 [cytosol]

89. acetate reversible transport via proton symport, EC 2.A.1.13.-
   Acetate [extracellular] + H+ [extracellular] ⇌ Acetate [cytosol] + H+ [cytosol]

90. ATP phosphohydrolase (ferric-ion-transporting), EC 3.6.3.30, 7.2.2.e
   H2O [cytosol] + ATP [cytosol] + fe3 [extracellular] → ADP [cytosol] + Phosphate [cytosol] + H+ [cytosol] + fe3 [cytosol]

91. O2 transport via diffusion
   O2 [extracellular] → O2 [cytosol]

92. Methanol diffusion
   Methanol [extracellular] ⇌ Methanol [cytosol]

93. CO2 transporter via diffusion
   CO2 [extracellular] ⇌ CO2 [cytosol]

94. ethanol transport via diffusion (extracellular to periplasm)
   Ethanol [cytosol] ⇌ Ethanol [extracellular]

95. TrnRxn_cpd03662
   n-Butanol [cytosol] ⇌ n-Butanol [extracellular]

96. acetaldehyde transport via diffusion (extracellular to periplasm)
   Acetaldehyde [cytosol] ⇌ Acetaldehyde [extracellular]

97. hydrogen transport via diffusion (extracellular to periplasm)
   H2 [cytosol] ⇌ H2 [extracellular]

98. D-lactate transport via proton symport (periplasm)
   H+ [extracellular] + D-Lactate [extracellular] ⇌ H+ [cytosol] + D-Lactate [cytosol]

99. (R)-Propane-1,2-diol transport via diffusion (extracellular to periplasm)
   (R)-1,2-Propanediol [cytosol] ⇌ (R)-1,2-Propanediol [extracellular]

100. h2s transport (periplasm)
   H2S [cytosol] ⇌ H2S [extracellular]

101. sulfite transport via diffusion (extracellular to periplasm)
   Sulfite [cytosol] ⇌ Sulfite [extracellular]

102. thiosulfate transport via diffusion (extracellular to periplasm)
   H2S2O3 [cytosol] ⇌ H2S2O3 [extracellular]

103. melibiose transport in via symport
   H+ [extracellular] + Melibiose [extracellular] → H+ [cytosol] + Melibiose [cytosol]

104. Copper transport via ABC system
   H2O [cytosol] + ATP [cytosol] + Cu2+ [extracellular] → ADP [cytosol] + Phosphate [cytosol] + Cu2+ [cytosol] + H+ [cytosol]
   Genes: OOIBGL_02115 or OOIBGL_02860 or OOIBGL_04135 or OOIBGL_08300 or OOIBGL_09890 or OOIBGL_13640

105. Copper-transporting ATPase, EC 3.6.3.-, 3.6.3.4, 3.A.3.-.-
   H2O [cytosol] + ATP [cytosol] + Cu2+ [cytosol] → ADP [cytosol] + Phosphate [cytosol] + Cu2+ [extracellular] + H+ [cytosol]
   Genes: OOIBGL_02115 or OOIBGL_02860 or OOIBGL_04135 or OOIBGL_08300 or OOIBGL_09890 or OOIBGL_13640

106. iron (II) transport via ABC system
   H2O [cytosol] + ATP [cytosol] + Fe2+ [extracellular] → ADP [cytosol] + Phosphate [cytosol] + H+ [cytosol] + Fe2+ [cytosol]
   Genes: OOIBGL_14700 and OOIBGL_08265 and OOIBGL_14705 and OOIBGL_14695 and OOIBGL_14710

107. iron (II) transport via diffusion (extracellular to periplasm)
   Fe2+ [cytosol] ⇌ Fe2+ [extracellular]
   Genes: OOIBGL_08265 or OOIBGL_04435 or OOIBGL_08265

108. formate transport in via proton symport
   Formate [extracellular] + H+ [extracellular] ⇌ Formate [cytosol] + H+ [cytosol]
   Genes: OOIBGL_15450

109. TRANS-RXN-213.ce
   Formate [cytosol] + Oxalate [extracellular] ⇌ Formate [extracellular] + Oxalate [cytosol]
   Genes: OOIBGL_07575 or OOIBGL_11820